3-chlorocatechol degradation II (ortho) in an organism or community that the file does not name
Subsystem of C_difficile_630 (cumbof/muODE), a genome-scale metabolic model of an organism or community that the file does not name. It holds 3 reactions and 1 gene.

reaction | equation | compartment | EC | gene rule | PMID
3-oxoadipate:NAD+ oxidoreductase | H+ + NADH + Maleylacetate => NAD + 3-Oxoadipate | cytosol | 1.3.1.32 | NC_009089_1_594 | -
3-oxoadipate:NADP+ oxidoreductase | H+ + NADPH + Maleylacetate => NADP + 3-Oxoadipate | cytosol | 1.3.1.32 | NC_009089_1_594 | -
maleylacetate reductase | H+ + NADH + 5-Methylmaleylacetate => NAD + 2-Methyl-3-oxoadipate | cytosol | 1.3.1.32 | NC_009089_1_594 | -